Phosphatidylcholine Biosynthesis PC(20:4(8Z,11Z,14Z,17Z)/22:5(4Z,7Z,10Z,13Z,16Z)) (SMP0087118, PW088137)

Organism: Rattus norvegicus
Category: Metabolic
Propagated by homology from PW015632

Description
Phosphatidylcholines (PC) are a class of phospholipids that incorporate a phosphocholine headgroup into a diacylglycerol backbone. They are the most abundant phospholipid in eukaryotic cell membranes and has both structural and signalling roles. In eukaryotes, there exist two phosphatidylcholine biosynthesis pathways: the Kennedy pathway and the methylation pathway. The Kennedy pathway begins with the direct phosphorylation of free choline into phosphocholine followed by conversion into CDP-choline and subsequently phosphatidylcholine. It is the major synthesis route in animals. The methylation pathway involves the 3 successive methylations of phosphatidylethanolamine to form phosphatidylcholine. The first reaction of the Kennedy pathway involves the cytosol-localized enzyme choline/ethanolamine kinase catalyzing the conversion of choline into phosphocholine. Second, choline-phosphate cytidylyltransferase, localized to the endoplasmic reticulum membrane, catalyzes the conversion of phosphocholine to CDP-choline. Last, choline/ethanolaminephosphotransferase catalyzes phosphatidylcholine biosynthesis from CDP-choline. It requires either magnesium or manganese ions as cofactors. A parallel Kennedy pathway forms phosphatidylethanolamine from ethanolamine - the only difference being a different enzyme, ethanolamine-phosphate cytidylyltransferase, catalyzing the second step. Phosphatidylethanolamine is also synthesized from phosphatidylserine in the mitochondrial membrane by phosphatidylserine decarboxylase. Phosphatidylethanolamine funnels into the methylation pathway in which phosphatidylethanolamine N-methyltransferase (PEMT) then catalyzes three sequential N-methylation steps to convert phosphatidylethanolamine to phosphatidylcholine. PEMT uses S-adenosyl-L-methionine as a methyl donor.

Reactions
1. PS(20:4(8Z,11Z,14Z,17Z)/22:5(4Z,7Z,10Z,13Z,16Z)) => PE(20:4(8Z,11Z,14Z,17Z)/22:5(4Z,7Z,10Z,13Z,16Z)) + Carbon dioxide; catalyst: Phosphatidylserine decarboxylase proenzyme, mitochondrial (Pisd)
2. Transport: PE(20:4(8Z,11Z,14Z,17Z)/22:5(4Z,7Z,10Z,13Z,16Z)) [Endoplasmic Reticulum Membrane] => PE(20:4(8Z,11Z,14Z,17Z)/22:5(4Z,7Z,10Z,13Z,16Z)) [Mitochondrial membrane]
3. Transport: PE(20:4(8Z,11Z,14Z,17Z)/22:5(4Z,7Z,10Z,13Z,16Z)) [Mitochondrial Inner Membrane] => PE(20:4(8Z,11Z,14Z,17Z)/22:5(4Z,7Z,10Z,13Z,16Z)) [Mitochondrial membrane]
4. PE(20:4(8Z,11Z,14Z,17Z)/22:5(4Z,7Z,10Z,13Z,16Z)) + S-Adenosylmethionine => S-Adenosylhomocysteine + PE-NMe(20:4(8Z,11Z,14Z,17Z)/22:5(4Z,7Z,10Z,13Z,16Z)); catalyst: Phosphatidylethanolamine N-methyltransferase (Pemt)
5. PE-NMe(20:4(8Z,11Z,14Z,17Z)/22:5(4Z,7Z,10Z,13Z,16Z)) + S-Adenosylmethionine => PE-NMe2(20:4(8Z,11Z,14Z,17Z)/22:5(4Z,7Z,10Z,13Z,16Z)) + S-Adenosylhomocysteine; catalyst: Phosphatidylethanolamine N-methyltransferase (Pemt); EC 2.1.1.71
6. PE-NMe2(20:4(8Z,11Z,14Z,17Z)/22:5(4Z,7Z,10Z,13Z,16Z)) + S-Adenosylmethionine => PC(20:4(8Z,11Z,14Z,17Z)/22:5(4Z,7Z,10Z,13Z,16Z)) + S-Adenosylhomocysteine; catalyst: Phosphatidylethanolamine N-methyltransferase (Pemt); EC 2.1.1.71
7. Transport: PC(20:4(8Z,11Z,14Z,17Z)/22:5(4Z,7Z,10Z,13Z,16Z)) [Endoplasmic Reticulum Membrane] => PC(20:4(8Z,11Z,14Z,17Z)/22:5(4Z,7Z,10Z,13Z,16Z)) [Mitochondrial membrane]
8. Ethanolamine + Adenosine triphosphate => Adenosine diphosphate + Hydrogen Ion + O-Phosphoethanolamine; catalyst: Choline/ethanolamine kinase (Chka); EC 2.7.1.82
9. Cytidine triphosphate + O-Phosphoethanolamine => CDP-Ethanolamine + Pyrophosphate; catalyst: Ethanolamine-phosphate cytidylyltransferase (Pcyt2); EC 2.7.7.14
10. CDP-Ethanolamine + DG(20:4(8Z,11Z,14Z,17Z)/22:5(4Z,7Z,10Z,13Z,16Z)/0:0) => Cytidine monophosphate + PE(20:4(8Z,11Z,14Z,17Z)/22:5(4Z,7Z,10Z,13Z,16Z)); catalyst: Cholinephosphotransferase 1 (Chpt1)
11. Choline + Adenosine triphosphate => Adenosine diphosphate + Phosphorylcholine; catalyst: Choline/ethanolamine kinase (Chka)
12. Cytidine triphosphate + Phosphorylcholine => CDP-Choline + Pyrophosphate; catalyst: Choline-phosphate cytidylyltransferase (Pcyt1a); EC 2.7.7.15
13. DG(20:4(8Z,11Z,14Z,17Z)/22:5(4Z,7Z,10Z,13Z,16Z)/0:0) + CDP-Choline => Cytidine monophosphate + PC(20:4(8Z,11Z,14Z,17Z)/22:5(4Z,7Z,10Z,13Z,16Z)) + Hydrogen Ion; catalyst: Cholinephosphotransferase 1 (Chpt1)

Proteins
Phosphatidylethanolamine N-methyltransferase (Pemt, Q08388); Phosphatidylserine decarboxylase proenzyme, mitochondrial (Pisd, D3ZAW2); Choline-phosphate cytidylyltransferase A (Pcyt1a, P19836); Ethanolamine-phosphate cytidylyltransferase (Pcyt2, O88637); Choline kinase alpha (Chka, Q01134); Cholinephosphotransferase 1 (Chpt1, Q66H21)

Metabolites
Adenosine diphosphate; Adenosine triphosphate; CDP-Choline; CDP-Ethanolamine; Carbon dioxide; Choline; Cytidine monophosphate; Cytidine triphosphate; DG(20:4(8Z,11Z,14Z,17Z)/22:5(4Z,7Z,10Z,13Z,16Z)/0:0); Ethanolamine; Hydrogen Ion; O-Phosphoethanolamine; PC(20:4(8Z,11Z,14Z,17Z)/22:5(4Z,7Z,10Z,13Z,16Z)); PE(20:4(8Z,11Z,14Z,17Z)/22:5(4Z,7Z,10Z,13Z,16Z)); PE-NMe(20:4(8Z,11Z,14Z,17Z)/22:5(4Z,7Z,10Z,13Z,16Z)); PE-NMe2(20:4(8Z,11Z,14Z,17Z)/22:5(4Z,7Z,10Z,13Z,16Z)); PS(20:4(8Z,11Z,14Z,17Z)/22:5(4Z,7Z,10Z,13Z,16Z)); Phosphorylcholine; Pyrophosphate; S-Adenosylhomocysteine; S-Adenosylmethionine